B_clarus (behzadk/ParaGEM): Transport
Organism: an organism or community that the file does not name
63 reactions and 44 genes.
The model file names no subsystems; reactions are grouped by the subsystem or pathway that their identifiers have in BiGG, VMH, KEGG or MetaCyc, so a group may be only a fragment of its pathway.

- H+ [extracellular space] + 2-Phosphoglycolate [extracellular space] <=> 2-Phosphoglycolate [cytosol] + H+ [cytosol]. 2 Phosphoglycolate transport inout via proton symport, no gene assigned.
- L Arabinitol [extracellular space] <=> L Arabinitol [cytosol]. L arabinitol transport via passive diffusion, no gene assigned.
- Adenosine [extracellular space] + H+ [extracellular space] => Adenosine [cytosol] + H+ [cytosol]. Adenosine transport in via proton symport, encoded by EGF50837_1.
- L-Arabinose [extracellular space] + H+ [extracellular space] <=> L-Arabinose [cytosol] + H+ [cytosol]. L-arabinose transport via proton symport, encoded by EGF50925_1 or EGF51392_1.
- ATP [cytosol] + Calcium [cytosol] + H2O [cytosol] => ADP [cytosol] + H+ [cytosol] + Phosphate [cytosol] + Calcium [extracellular space]. Calcium efflux  via ABC system (EC 3.6.3, 3.6.3.8), encoded by EGF51086_1.
- ATP [cytosol] + Cadmium [cytosol] + H2O [cytosol] => ADP [cytosol] + H+ [cytosol] + Phosphate [cytosol] + Cadmium [extracellular space]. Cadmium transport out via ABC system (EC 3.6.3.46), encoded by EGF52770_1.
- ATP [cytosol] + H2O [cytosol] + Cellulose (n=6 repeating units) [extracellular space] => ADP [cytosol] + H+ [cytosol] + Phosphate [cytosol] + Cellulose (n=6 repeating units) [cytosol]. Oligo-cellulose (6) transport via ABC system, no gene assigned.
- ATP [cytosol] + H2O [cytosol] + Choline sulfate [extracellular space] => ADP [cytosol] + H+ [cytosol] + Phosphate [cytosol] + Choline sulfate [cytosol]. Choline sulfate transport in via ABC system, no gene assigned.
- ATP [cytosol] + Cu2+ [cytosol] + H2O [cytosol] => ADP [cytosol] + H+ [cytosol] + Phosphate [cytosol] + Cu2+ [extracellular space]. Copper export via ATPase (EC 3.6.3.4), encoded by EGF49487_1.
- Cys-Gly [extracellular space] + H+ [extracellular space] => Cys-Gly [cytosol] + H+ [cytosol]. Cys Gly transport in via symport, no gene assigned.
- ATP [cytosol] + H2O [cytosol] + L-Cystathionine [extracellular space] => ADP [cytosol] + L-Cystathionine [cytosol] + H+ [cytosol] + Phosphate [cytosol]. L cystine transport via ABC system, no gene assigned.
- Cytidine [extracellular space] + H+ [extracellular space] => Cytidine [cytosol] + H+ [cytosol]. Cytidine transport in via proton symport, encoded by EGF50837_1.
- Dodecanoate (n-C12:0) [periplasm] + H+ [periplasm] => Dodecanoate (n-C12:0) [cytosol] + H+ [cytosol]. Dodecanoate transport via proton symport, no gene assigned.
- ATP [cytosol] + H2O [cytosol] + Fe2+ [extracellular space] => ADP [cytosol] + Fe2+ [cytosol] + H+ [cytosol] + Phosphate [cytosol]. Iron (II) transport via ABC system, encoded by EGF50173_1 or EGF53070_1.
- H+ [extracellular space] + Folate [extracellular space] <=> H+ [cytosol] + Folate [cytosol]. Folate transport via proton simport, no gene assigned.
- D-Galactose [extracellular space] + H+ [extracellular space] => D-Galactose [cytosol] + H+ [cytosol]. D galactose transport in via proton symport, encoded by EGF51392_1 or EGF53371_1.
- Phosphoenolpyruvate [cytosol] + Galactitol [extracellular space] => Galactitol 1-phosphate [cytosol] + Pyruvate [cytosol]. Galactitol transport via PEP:Pyr PTS, no gene assigned.
- D-Galacturonate [extracellular space] + H+ [extracellular space] <=> D-Galacturonate [cytosol] + H+ [cytosol]. D-galacturonate transport via proton symport, reversible, encoded by EGF51450_1.
- D-Glucuronate [extracellular space] + H+ [extracellular space] <=> D-Glucuronate [cytosol] + H+ [cytosol]. D-glucuronate transport via proton symport, reversible, encoded by EGF51450_1.
- ATP [cytosol] + H2O [cytosol] + Beta-1,3/1,4-glucan (Barley, n=6, Glc beta1->3,4 Glc) [extracellular space] => ADP [cytosol] + H+ [cytosol] + Phosphate [cytosol] + Beta-1,3/1,4-glucan (Barley, n=6, Glc beta1->3,4 Glc) [cytosol]. Glucan transport via ATP transporter, no gene assigned.
- ATP [cytosol] + H2O [cytosol] + Beta-1,3/1,4-glucan (Barley, n=4, Glc beta1->3,4 Glc) [extracellular space] => ADP [cytosol] + H+ [cytosol] + Phosphate [cytosol] + Beta-1,3/1,4-glucan (Barley, n=4, Glc beta1->3,4 Glc) [cytosol]. Glucan transport via ATP transporter, no gene assigned.
- Glycerol 3-phosphate [extracellular space] + H+ [extracellular space] => Glycerol 3-phosphate [cytosol] + H+ [cytosol]. Glycerol 3 phosphate transport in via proton symport, encoded by EGF51900_1.
- ATP [cytosol] + H2O [cytosol] + Glycine betaine [extracellular space] => ADP [cytosol] + Glycine betaine [cytosol] + H+ [cytosol] + Phosphate [cytosol]. Glycine betaine transport via ABC system, encoded by EGF54232_1 and EGF54233_1 and EGF54234_1.
- Glycine betaine [extracellular space] + H+ [extracellular space] <=> Glycine betaine [cytosol] + H+ [cytosol]. Glycine betaine transport via proton symport, reversible, no gene assigned.
- Phosphate [cytosol] + Glycerol 3-phosphate [extracellular space] => Glycerol 3-phosphate [cytosol] + Phosphate [extracellular space]. Glycerol-3-phosphate : phosphate antiporter, encoded by EGF51900_1.
- H+ [periplasm] + Hexadecanoate (n-C16:0) [periplasm] => H+ [cytosol] + Hexadecanoate (n-C16:0) [cytosol]. Hexadecanoate transport via proton symport, encoded by EGF51120_1.
- ATP [cytosol] + H2O [cytosol] + Protoheme [extracellular space] => ADP [cytosol] + H+ [cytosol] + Protoheme [cytosol] + Phosphate [cytosol]. Heme transport via ABC system (EC 3.6.3.41), no gene assigned.
- H+ [extracellular space] + 4-Hydroxyphenylacetate [extracellular space] <=> H+ [cytosol] + 4-Hydroxyphenylacetate [cytosol]. Ydroxyphenylacetate transport in via proton symporter, no gene assigned.
- H+ [extracellular space] + Inosine [extracellular space] => H+ [cytosol] + Inosine [cytosol]. Inosine transport in via proton symport, encoded by EGF50837_1.
- H+ [extracellular space] + Myo-Inositol [extracellular space] <=> H+ [cytosol] + Myo-Inositol [cytosol]. Inositol transport in via proton symport, encoded by EGF51392_1.
- ATP [cytosol] + H2O [cytosol] + Potassium [extracellular space] => ADP [cytosol] + H+ [cytosol] + Potassium [cytosol] + Phosphate [cytosol]. Potassium ABC transporter (EC 3.6.3.12), encoded by EGF50919_1 and EGF50920_1 and EGF50921_1.
- ATP [cytosol] + H2O [cytosol] + Laminaribiose [extracellular space] => ADP [cytosol] + H+ [cytosol] + Phosphate [cytosol] + Laminaribiose [cytosol]. Laminoribiose transport via ABC-transporter, no gene assigned.
- L-Lactate [cytosol] + Sodium [cytosol] + 2 H+ [extracellular space] + L-Malate [extracellular space] => 2 H+ [cytosol] + L-Malate [cytosol] + L-Lactate [extracellular space] + Sodium [extracellular space]. Malate HNa lactate antiporter, encoded by EGF54605_1.
- ATP [cytosol] + H2O [cytosol] + Maltose [extracellular space] => ADP [cytosol] + H+ [cytosol] + Maltose [cytosol] + Phosphate [cytosol]. Maltose transport via ABC system (EC 3.6.3.19), no gene assigned.
- ATP [cytosol] + H2O [cytosol] + Maltotriose [extracellular space] => ADP [cytosol] + H+ [cytosol] + Maltotriose [cytosol] + Phosphate [cytosol]. Maltotriose transport via ABC system (EC 3.6.3), no gene assigned.
- H+ [extracellular space] + D-Mannose 1-phosphate [extracellular space] <=> H+ [cytosol] + D-Mannose 1-phosphate [cytosol]. MAN1P transport inout via proton symport, no gene assigned.
- ATP [cytosol] + H2O [cytosol] + Magnesium [extracellular space] => ADP [cytosol] + H+ [cytosol] + Magnesium [cytosol] + Phosphate [cytosol]. Magnesium transport via ABC system (EC 3.6.3.2), encoded by EGF55112_1.
- Magnesium [extracellular space] => Magnesium [cytosol]. Magnesium transport in/out via permease (no H+), encoded by EGF49551_1.
- ATP [cytosol] + H2O [cytosol] + Mn2+ [extracellular space] => ADP [cytosol] + H+ [cytosol] + Mn2+ [cytosol] + Phosphate [cytosol]. Manganese transport via ABC system (EC 3.6.3.35), encoded by EGF49511_1 and EGF51437_1 and EGF51438_1.
- H+ [extracellular space] + Mn2+ [extracellular space] => H+ [cytosol] + Mn2+ [cytosol]. Manganese transport in via proton symport, encoded by EGF53179_1.
- H+ [periplasm] + Ammonium [periplasm] => H+ [cytosol] + Ammonium [cytosol]. Ammonia ireversible transport (periplasm), encoded by EGF49216_1.
- ATP [cytosol] + H2O [cytosol] + Nickel [extracellular space] => ADP [cytosol] + H+ [cytosol] + Nickel [cytosol] + Phosphate [cytosol]. Nickel transport via ABC system (EC 3.6.3.24), no gene assigned.
- H+ [periplasm] + Octadecanoate (n-C18:0) [periplasm] => H+ [cytosol] + Octadecanoate (n-C18:0) [cytosol]. Octadecanoate transport via proton symport, no gene assigned.
- H+ [extracellular space] + Phenylacetic acid [extracellular space] <=> H+ [cytosol] + Phenylacetic acid [cytosol]. PACt2r, no gene assigned.
- H+ [extracellular space] + L-Phenylalanine [extracellular space] <=> H+ [cytosol] + L-Phenylalanine [cytosol]. L phenylalanine reversible transport via proton symport, no gene assigned.
- ATP [cytosol] + H2O [cytosol] + Phosphate [extracellular space] => ADP [cytosol] + H+ [cytosol] + 2 Phosphate [cytosol]. Phosphate transport via ABC system (EC 3.6.3.27), encoded by EGF52315_1 or (EGF52312_1 and EGF52313_1 and EGF52314_1 and EGF52315_1).
- 3 Sodium [extracellular space] + Phosphate [extracellular space] => 3 Sodium [cytosol] + Phosphate [cytosol]. Phosphate transport in/out via three Na+ symporter, encoded by EGF51084_1.
- ATP [cytosol] + H2O [cytosol] + L-Proline [extracellular space] => ADP [cytosol] + H+ [cytosol] + Phosphate [cytosol] + L-Proline [cytosol]. L-proline transport via ABC system, encoded by EGF54232_1 and EGF54233_1 and EGF54234_1.
- H+ [extracellular space] + Raffinose [extracellular space] => H+ [cytosol] + Raffinose [cytosol]. Raffinose transport in via proton symport, no gene assigned.
- 3 H+ [cytosol] + NAD+ [cytosol] + Ferredoxin (reduced form 4:2) [cytosol] => NADH [cytosol] + 2 H+ [extracellular space] + Ferredoxin (oxidized form 4:2) [cytosol]. Ferredoxin:NAD oxidoreductase ( 2 protons traslocation), encoded by EGF53329_1 and EGF53330_1 and EGF53331_1 and EGF53332_1 and EGF53333_1 and EGF53334_1.
- H+ [extracellular space] + L-Serine [extracellular space] <=> H+ [cytosol] + L-Serine [cytosol]. L serine reversible transport via proton symport, no gene assigned.
- H+ [extracellular space] + Sulfate [extracellular space] => H+ [cytosol] + Sulfate [cytosol]. Sulfate transport in via proton symport, encoded by EGF51370_1.
- ATP [cytosol] + H2O [cytosol] + Spermidine [extracellular space] => ADP [cytosol] + H+ [cytosol] + Phosphate [cytosol] + Spermidine [cytosol]. Spermidine transport via ABC system (EC 3.6.3.31), encoded by EGF54984_1 and EGF54985_1 and EGF54986_1 and EGF54987_1.
- H+ [extracellular space] + Thymidine [extracellular space] => H+ [cytosol] + Thymidine [cytosol]. Thymidine transport in via proton symport, encoded by EGF50837_1.
- H+ [extracellular space] + Thymine [extracellular space] <=> H+ [cytosol] + Thymine [cytosol]. Thymine transport inout via proton symport, no gene assigned.
- H+ [periplasm] + Tetradecanoate (n-C14:0) [periplasm] => H+ [cytosol] + Tetradecanoate (n-C14:0) [cytosol]. Tetradecanoate transport via proton symport, no gene assigned.
- H+ [extracellular space] + Xanthine [extracellular space] => H+ [cytosol] + Xanthine [cytosol]. Xanthine transport in via proton symport, encoded by EGF53171_1.
- ATP [cytosol] + H2O [cytosol] + Xylotriose [extracellular space] => ADP [cytosol] + H+ [cytosol] + Phosphate [cytosol] + Xylotriose [cytosol]. Xylotriose ABC transport, no gene assigned.
- ATP [cytosol] + H2O [cytosol] + Xylan (4 backbone units, 1 glcur side chain) [extracellular space] => ADP [cytosol] + H+ [cytosol] + Phosphate [cytosol] + Xylan (4 backbone units, 1 glcur side chain) [cytosol]. Oligo-xylan ABC transport, no gene assigned.
- ATP [cytosol] + H2O [cytosol] + Xylobiose [extracellular space] => ADP [cytosol] + H+ [cytosol] + Phosphate [cytosol] + Xylobiose [cytosol]. Xylobiose ABC transport, no gene assigned.
- H+ [extracellular space] + D-Xylose [extracellular space] => H+ [cytosol] + D-Xylose [cytosol]. D-xylose transport in via proton symport, encoded by EGF51392_1 or EGF54041_1.
- ATP [cytosol] + H2O [cytosol] + Zinc [extracellular space] => ADP [cytosol] + H+ [cytosol] + Phosphate [cytosol] + Zinc [cytosol]. Zinc transport via ABC system (EC 3.6.3.5), encoded by EGF49511_1 and EGF51437_1 and EGF51438_1.
- Fe3+ [extracellular space] => Fe3+ [cytosol]. Ferric iron uptake, plasma membrane, no gene assigned.